Nucleotide Salvage Pathway in Pseudomonas aeruginosa PAO1
Subsystem of pair9_20-370GAP (csiro/PLUM), a genome-scale metabolic model of Pseudomonas aeruginosa PAO1. It holds 50 reactions and 25 genes.
The model file names no subsystems; reactions are grouped by the subsystem or pathway that their identifiers have in BiGG, VMH, KEGG or MetaCyc, so a group may be only a fragment of its pathway.

1. adenylate kinase, EC 2.7.4.3
   AMP + ATP <-> 2 ADP  (cytosol)
   Genes: adk

2. guanylate kinase (aMP:gTP), EC 2.7.4.10, 2.7.4.4
   AMP + GTP <-> ADP + GDP  (cytosol)
   Genes: adk

3. adentylate kinase (ITP)
   AMP + ITP <-> ADP + IDP  (cytosol)
   Genes: adk

4. adenylate cyclase, EC 4.6.1.1
   ATP -> cAMP + Diphosphate  (cytosol)
   Genes: exoY or cyaA or cyaB

5. AMP nucleosidase, EC 3.2.2.4
   AMP + H2O -> Adenine + alpha-D-Ribose 5-phosphate  (cytosol)
   Genes: amn

6. adenine deaminase, EC 3.5.4.2
   Adenine + H2O + H+ -> Hypoxanthine + Ammonium  (cytosol)
   Genes: PA0148

7. hypoxanthine phosphoribosyltransferase (Hypoxanthine), EC 2.4.2.8
   Hypoxanthine + 5-Phospho-alpha-D-ribose 1-diphosphate -> IMP + Diphosphate  (cytosol)
   Genes: PA4645

8. 5'-nucleotidase (IMP), EC 3.1.3.5, 3.1.3.99
   H2O + IMP -> Inosine + Phosphate  (cytosol)
   Genes: surE

9. adenine phosphoribosyltransferase, EC 2.4.2.7, 2.4.2.8
   Adenine + 5-Phospho-alpha-D-ribose 1-diphosphate -> AMP + Diphosphate  (cytosol)
   Genes: apt

10. Cytosine deaminase, EC 3.5.4.1
   Cytosine + H2O + H+ -> Ammonium + Uracil  (cytosol)
   Genes: codA

11. uracil phosphoribosyltransferase, EC 2.4.2.9
   5-Phospho-alpha-D-ribose 1-diphosphate + Uracil -> Diphosphate + UMP  (cytosol)
   Genes: upp or pyrR

12. 5'-nucleotidase (UMP), EC 3.1.3.5
   H2O + UMP -> Phosphate + Uridine  (cytosol)
   Genes: surE

13. cytidylate kinase (CMP), EC 2.7.4.14, 2.7.4.25
   ATP + CMP <-> ADP + CDP  (cytosol)
   Genes: cmk

14. nucleoside-diphosphate kinase (ATP:CDP), EC 2.7.4.6
   ATP + CDP <-> ADP + CTP  (cytosol)
   Genes: ndk

15. ribonucleoside-triphosphate reductase (CTP), EC 1.17.4.2
   CTP + Reduced thioredoxin -> dCTP + H2O + Oxidized thioredoxin  (cytosol)
   Genes: nrdD

16. dCTP deaminase, EC 3.5.4.13
   dCTP + H2O + H+ -> dUTP + Ammonium  (cytosol)
   Genes: PA3480

17. dUTP diphosphatase, EC 3.6.1.-, 3.6.1.23, 3.6.1.9
   dUTP + H2O -> dUMP + H+ + Diphosphate  (cytosol)
   Genes: dut

18. 5'-nucleotidase (dUMP), EC 3.1.3.5, 3.1.3.89
   dUMP + H2O -> Deoxyuridine + Phosphate  (cytosol)
   Genes: surE

19. thymidylate synthase, EC 2.1.1.45
   dUMP + 5,10-Methylenetetrahydrofolate -> 7,8-Dihydrofolate + dTMP  (cytosol)
   Genes: thyA

20. dTMP kinase, EC 2.7.4.12, 2.7.4.13, 2.7.4.9
   ATP + dTMP <-> ADP + dTDP  (cytosol)
   Genes: tmk

21. nucleoside-diphosphate kinase (ATP:dTDP), EC 2.7.4.6
   ATP + dTDP <-> ADP + dTTP  (cytosol)
   Genes: ndk

22. 5'-nucleotidase (dTMP), EC 3.1.3.35, 3.1.3.5, 3.1.3.89
   dTMP + H2O -> Phosphate + Thymidine  (cytosol)
   Genes: surE

23. nucleoside-diphosphate kinase (ATP:dUDP), EC 2.7.4.6
   ATP + dUDP <-> ADP + dUTP  (cytosol)
   Genes: ndk

24. nucleoside-diphosphate kinase (ATP:dCDP), EC 2.7.4.6
   ATP + dCDP <-> ADP + dCTP  (cytosol)
   Genes: ndk

25. ribonucleoside-diphosphate reductase (CDP), EC 1.17.4.1
   CDP + Reduced thioredoxin -> dCDP + H2O + Oxidized thioredoxin  (cytosol)
   Genes: nrdA and nrdB

26. cytidylate kinase (dCMP), EC 2.7.4.13, 2.7.4.14, 2.7.4.25
   ATP + dCMP <-> ADP + dCDP  (cytosol)
   Genes: cmk

27. deoxyadenylate kinase, EC 2.7.4.11, 2.7.4.13, 2.7.4.3
   ATP + dAMP <-> ADP + dADP  (cytosol)
   Genes: adk

28. nucleoside-diphosphate kinase (ATP:dADP), EC 2.7.4.6
   ATP + dADP <-> ADP + dATP  (cytosol)
   Genes: ndk

29. deoxyguanylate kinase (dGMP:ATP), EC 2.7.4.12, 2.7.4.13, 2.7.4.8
   ATP + dGMP <-> ADP + dGDP  (cytosol)
   Genes: gmk

30. nucleoside-diphosphate kinase (ATP:dGDP), EC 2.7.4.6
   ATP + dGDP <-> ADP + dGTP  (cytosol)
   Genes: ndk

31. guanine phosphoribosyltransferase, EC 2.4.2.22, 2.4.2.7, 2.4.2.8
   Guanine + 5-Phospho-alpha-D-ribose 1-diphosphate -> GMP + Diphosphate  (cytosol)
   Genes: PA4645

32. guanylate kinase (GMP:ATP), EC 2.7.4.8
   ATP + GMP <-> ADP + GDP  (cytosol)
   Genes: gmk

33. 5'-nucleotidase (GMP), EC 3.1.3.5
   GMP + H2O -> Guanosine + Phosphate  (cytosol)
   Genes: surE

34. nucleoside-diphosphate kinase (ATP:GDP), EC 2.7.4.6
   ATP + GDP <-> ADP + GTP  (cytosol)
   Genes: ndk

35. 5'-nucleotidase (XMP), EC 3.1.3.5
   H2O + Xanthosine 5'-phosphate -> Phosphate + Xanthosine  (cytosol)
   Genes: surE

36. 5'-nucleotidase (dCMP), EC 3.1.3.5, 3.1.3.89
   dCMP + H2O -> Deoxycytidine + Phosphate  (cytosol)
   Genes: surE

37. 5'-nucleotidase (CMP), EC 3.1.3.5, 3.1.3.91
   CMP + H2O -> Cytidine + Phosphate  (cytosol)
   Genes: surE

38. 5'-nucleotidase (dAMP), EC 3.1.3.5, 3.1.3.89
   dAMP + H2O -> Deoxyadenosine + Phosphate  (cytosol)
   Genes: surE

39. Deoxyadenosine deaminase, EC 3.5.4.4
   Deoxyadenosine + H2O + H+ -> Deoxyinosine + Ammonium  (cytosol)
   Genes: PA0148

40. 5'-nucleotidase (AMP), EC 3.1.3.5
   AMP + H2O -> Adenosine + Phosphate  (cytosol)
   Genes: surE

41. Adenosine deaminase, EC 3.5.4.4
   Adenosine + H2O + H+ -> Inosine + Ammonium  (cytosol)
   Genes: PA0148

42. adenosine kinase, EC 2.7.1.20, 2.7.1.74
   Adenosine + ATP -> ADP + AMP + H+  (cytosol)
   Genes: rbsK

43. 5'-nucleotidase (dGMP), EC 3.1.3.5, 3.1.3.89
   dGMP + H2O -> Deoxyguanosine + Phosphate  (cytosol)
   Genes: surE

44. Nucleoside triphosphate tripolyhydrolase
   GTP + H2O -> Guanosine + Inorganic triphosphate  (cytosol)
   Genes: dgt or PA3043

45. ribonucleoside-diphosphate reductase (ADP), EC 1.17.4.1
   ADP + Reduced thioredoxin -> dADP + H2O + Oxidized thioredoxin  (cytosol)
   Genes: nrdA and nrdB

46. ribonucleoside-diphosphate reductase (GDP), EC 1.17.4.1
   GDP + Reduced thioredoxin -> dGDP + H2O + Oxidized thioredoxin  (cytosol)
   Genes: nrdA and nrdB

47. ribonucleoside-diphosphate reductase (UDP), EC 1.17.4.1
   Reduced thioredoxin + UDP -> dUDP + H2O + Oxidized thioredoxin  (cytosol)
   Genes: nrdA and nrdB

48. ribonucleoside-triphosphate reductase (ATP), EC 1.17.4.2
   ATP + Reduced thioredoxin -> dATP + H2O + Oxidized thioredoxin  (cytosol)
   Genes: nrdD

49. ribonucleoside-triphosphate reductase (GTP), EC 1.17.4.2
   GTP + Reduced thioredoxin -> dGTP + H2O + Oxidized thioredoxin  (cytosol)
   Genes: nrdD

50. ribonucleoside-triphosphate reductase (UTP), EC 1.17.4.2
   Reduced thioredoxin + UTP -> dUTP + H2O + Oxidized thioredoxin  (cytosol)
   Genes: nrdD

Genes: PA0148, adk, exoY, cyaA, cyaB, rbsK, apt, amn, codA, cmk, PA3480, gmk, tmk, dut, PA4645, ndk, surE, dgt, PA3043, nrdA, nrdB, nrdD, thyA, upp, pyrR